Folate metabolism in Escherichia coli O104 H4 str C236 11
Subsystem of AGORA2 Escherichia coli O104 H4 str C236 11, a genome-scale metabolic model of Escherichia coli O104 H4 str C236 11, version 2.01. It holds 29 reactions and 36 genes.

- chorismate + L-glutamine -> 4-amino-4-deoxychorismate + L-glutamate in the cytosol. 4-amino-4-deoxychorismate synthase (EC 2.6.1.85), encoded by 1048256.3.2522_22.peg or 1048256.3.4272_21.peg.
- 4-amino-4-deoxychorismate -> 4-Aminobenzoate + H+ + Pyruvate in the cytosol. 4-aminobenzoate synthase (EC 4.1.3.38), encoded by 1048256.3.1675.peg.
- 2-Amino-4-hydroxy-6-hydroxymethyl-7,8-dihydropteridine + 4-Aminobenzoate -> Dihydropteroate + H2O in the cytosol. dihydropteroate synthase (EC 2.5.1.15), encoded by (EUBG_RS05885 or WP_000764731.1 or WP_000259029.1) or WP_000445231.1.
- ATP + Dihydropteroate + L-glutamate -> ADP + 7,8-Dihydrofolate + H+ + phosphate in the cytosol. dihydrofolate synthase (EC 6.3.2.12), encoded by 1048256.3.3121_11_19.peg.
- 7,8-Dihydrofolate + NADP+ <-> Folate + NADPH in the cytosol. dihydrofolate reductase (EC 1.5.1.3), encoded by EUBG_RS14700 or (EUBG_RS03395 or EUBG_RS23470 or WP_000624375.1).
- 7,8-Dihydrofolate + H+ + NADPH <-> NADP+ + 5,6,7,8-Tetrahydrofolate in the cytosol. Dihydrofolate Reductase (EC 1.5.1.3), encoded by 1048256.3.376_12.peg.
- 5-formyltetrahydrofolate(2-) + L-glutamate <-> H+ + N-Formyl-L-glutamate + 5,6,7,8-Tetrahydrofolate in the cytosol. 5-Formyltetrahydrofolate:L-glutamate N-formiminotransferase, encoded by WP_000004454.1 or EUBG_RS05385.
- ATP + L-glutamate + 5,6,7,8-Tetrahydrofolate -> ADP + H+ + phosphate + Tetrahydrofolyl-[Glu](2) in the cytosol. TetrahydrofolateL-glutamate gamma-ligase (ADP-forming) (EC 6.3.2.17), encoded by 1048256.3.3121_11_19.peg.
- 5-Formiminotetrahydrofolate + L-glutamate <-> N-Formimidoyl-L-glutamate + H+ + 5,6,7,8-Tetrahydrofolate in the cytosol. Glutamate formiminotransferase (EC 2.1.2.5) @ Glutamate formyltransferase, encoded by WP_000004454.1 or EUBG_RS05385.
- Glycine + NAD+ + 5,6,7,8-Tetrahydrofolate -> CO2 + 5,10-Methylenetetrahydrofolate + NADH + Ammonium in the cytosol. Glycine Cleavage System (EC 2.1.2.10), encoded by WP_001028614.1 or WP_000173474.1 or EUBG_RS09595.
- 5-Methyltetrahydrofolate + NADP+ <-> 2 H+ + 5,10-Methylenetetrahydrofolate + NADPH in the cytosol. methylenetetrahydrofolate reductase NADPH2 (EC 1.5.1.20), encoded by WP_000007520.1 or EUBG_RS01755.
- 5,10-Methylenetetrahydrofolate + NADP+ <-> 5,10-Methenyltetrahydrofolate + NADPH in the cytosol. Methylenetetrahydrofolate Dehydrogenase (NADP) (EC 1.5.1.5), encoded by EUBG_RS21060 and EUBG_RS21060.
- 5-formyltetrahydrofolate(2-) + H+ <-> H2O + 5,10-Methenyltetrahydrofolate in the cytosol. aminomethyltransferase, encoded by WP_000173474.1 or WP_001028614.1 or EUBG_RS09595.
- H2O + 5,10-Methenyltetrahydrofolate <-> 10-Formyltetrahydrofolate + H+ in the cytosol. Methenyltetrahydrofolate Cyclohydrolase (EC 3.5.4.9), encoded by EUBG_RS21060 and EUBG_RS21060.
- 10-Formyltetrahydrofolate + ATP + 4 L-glutamate -> 10-formyltetrahydrofolate-[Glu](5) + ADP + 3 H2O + H+ + phosphate in the cytosol. Folylpolyglutamate Synthetase (10Fthf) (EC 6.3.2.17), encoded by EUBG_RS10595 and EUBG_RS10595.
- 10-Formyltetrahydrofolate + H2O -> Formate + H+ + 5,6,7,8-Tetrahydrofolate in the cytosol. formyltetrahydrofolate deformylase (EC 3.5.1.10), encoded by EUBG_RS16875 or WP_000555849.1.
- N2-Formyl-N1-(5-phospho-D-ribosyl)glycinamide + 2 H+ + 5,6,7,8-Tetrahydrofolate <-> N1-(5-Phospho-D-ribosyl)glycinamide + H2O + 5,10-Methenyltetrahydrofolate in the cytosol. rxn03005, encoded by WP_001028614.1 or WP_000173474.1 or EUBG_RS09595.
- 2-Amino-4-hydroxy-6-hydroxymethyl-7,8-dihydropteridine diphosphate + 4-Aminobenzoate -> Dihydropteroate + Diphosphate in the cytosol. dihydropteroate synthase (EC 2.5.1.15), encoded by 1048256.3.4114.peg or 1048256.3.4632.peg.
- 7,8-dihydroneopterin 3-triphosphate(4-) + 3 H2O -> Dihydroneopterin + 2 H+ + 3 phosphate in the cytosol. alkaline phosphatase (Dihydroneopterin) (EC 3.1.3.1), encoded by WP_001351506.1 or EUBG_RS21780.
- Dihydroneopterin -> 2-Amino-4-hydroxy-6-hydroxymethyl-7,8-dihydropteridine + glycolaldehyde in the cytosol. dihydroneopterin aldolase (EC 4.1.2.25), encoded by 1048256.3.3991_7.peg.
- 2-Amino-4-hydroxy-6-hydroxymethyl-7,8-dihydropteridine + ATP -> 2-Amino-4-hydroxy-6-hydroxymethyl-7,8-dihydropteridine diphosphate + AMP + H+ in the cytosol. 2-amino-4-hydroxy-6-hydroxymethyldihydropteridine diphosphokinase (EC 2.7.6.3), encoded by 1048256.3.473.peg.
- meso-2,6-Diaminoheptanedioate + H2O + NADP+ <-> H+ + L-2-Amino-6-oxopimelate + NADPH + Ammonium in the cytosol. Meso-diaminopimelate D-dehydrogenase (EC 1.4.1.16), encoded by 1048256.3.3659.peg.
- 7,8-dihydroneopterin 3-triphosphate(4-) + H2O -> Dihydroneopterin monophosphate + H+ + Diphosphate in the cytosol. Dihydroneopterin triphosphate pyrophosphatase (EC 3.6.1.-), no gene assigned.
- Dihydroneopterin monophosphate + H2O -> Dihydroneopterin + phosphate in the cytosol. Dihydroneopterin monophosphate dephosphorylase (EC 3.6.1.-), no gene assigned.
- 5-formyltetrahydrofolate(2-) + ATP -> ADP + 5,10-Methenyltetrahydrofolate + phosphate in the cytosol. 5-Formethyltetrahydrofolate Cyclo-Ligase (EC 6.3.3.2), encoded by EUBG_RS07615 or WP_000192748.1.
- GTP + H2O -> Formamidopyrimidine nucleoside triphosphate in the cytosol. GTP 7, 8-8, 9-Dihydrolase (EC 3.5.4.16), encoded by EUBG_RS11335 or (WP_001065695.1 or EUBG_RS03135).
- Formamidopyrimidine nucleoside triphosphate + H2O -> 2,5-Diaminopyrimidine nucleoside triphosphate + Formate + H+ in the cytosol. Formamidopyrimidine Nucleoside Triphosphate 7, 8-8, 9-Dihydrolase (EC 3.5.4.16), encoded by EUBG_RS11335 or (WP_001065695.1 or EUBG_RS03135).
- 2,5-Diaminopyrimidine nucleoside triphosphate -> 2,5-Diamino-6-(5-triphosphoryl-3,4-trihydroxy-2-oxopentyl)- amino-4-oxopyrimidine in the cytosol. GTP 7, 8-8, 9-Dihydrolase (EC 3.5.4.16), encoded by EUBG_RS11335 or (EUBG_RS03135 or WP_001065695.1).
- 7,8-dihydroneopterin 3-triphosphate(4-) + H2O -> 2,5-Diamino-6-(5-triphosphoryl-3,4-trihydroxy-2-oxopentyl)- amino-4-oxopyrimidine in the cytosol. 2-Amino-4-Hydroxy-6- (Erythro-1, 2, 3-Trihydroxypropyl) Dihydropteridine Triphosphate 7, 8-8, 9-Dihydrolase (EC 3.5.4.16), encoded by EUBG_RS11335 or (WP_001065695.1 or EUBG_RS03135).